One subsystem of Oscillatoria-nigro-viridis (paromita98/RECONSTRUCTION-OF-GENOME-SCALE-METABOLIC-MODEL), a genome-scale metabolic model of an organism or community that the file does not name: 3 reactions and 1 gene.

1. UDP-N-acetyl-D-glucosamine 2-epimerase, EC 5.1.3.14
   H2O + UDP-N-acetylglucosamine → UDP + N-Acetyl-D-mannosamine  (cytosol)
   Genes: NC_019729_1_2467256_2468347
   KEGG R00414; MetaNetX MNXR105025

2. UDP-N-acetyl-D-glucosamine 2-epimerase, EC 5.1.3.14
   UDP-N-acetylglucosamine ⇌ UDP-N-acetyl-D-mannosamine  (cytosol)
   Genes: NC_019729_1_2467256_2468347
   MetaNetX MNXR105024

3. N-acetyl-D-mannosamine N-acetylmannosaminohydrolase, EC 5.1.3.14
   H2O + UDP-N-acetyl-D-mannosamine → UDP + N-Acetyl-D-mannosamine  (cytosol)
   Genes: NC_019729_1_2467256_2468347
   MetaNetX MNXR107680

Subsystem: Escherichia coli serotype O:85/Salmonella enterica serotype O:17 O antigen biosynthesis